455432.5 (emmamglass/ProbioticsAndWomensHealth): Monoterpenoid biosynthesis
Organism: Nocardia terpenica
3 reactions and 2 genes.
The model file names no subsystems; reactions are grouped by the subsystem or pathway that their identifiers have in BiGG, VMH, KEGG or MetaCyc, so a group may be only a fragment of its pathway.
Identifiers like sur:STAUR_6105 are KEGG genes, often of other species, which seem to stand in for this genome's matching genes.

1. (+)-linalool,NADH:oxygen oxidoreductase (8-hydroxylating) (rxn16760_c), EC 1.14.13.151
   (+)-Linalool + NADH + O2 + H+ => (E)-3,7-Dimethylocta-1,6-diene-3,8-diol + H2O + NAD  (cytosol)
   Genes: sur:STAUR_6105 or sya:A6768_11830

2. 8-hydroxylinalool,NADH:oxygen 8-oxidoreductase (rxn16762_c), EC 1.14.13.-, 1.14.13.151
   NADH + O2 + H+ + (E)-3,7-Dimethylocta-1,6-diene-3,8-diol => (2E)-6-hydroxy-2,6-dimethylocta-2,7-dienal + 2 H2O + NAD  (cytosol)
   Genes: sur:STAUR_6105 or sya:A6768_11830

3. (-)-linalool,NADH:oxygen oxidoreductase (8-hydroxylating) (rxn16761_c), EC 1.14.13.151
   (-)-3,7-dimethyl-1,6-octadien-3-ol + NADH + O2 + H+ => H2O + NAD + (E)-3,7-Dimethylocta-1,6-diene-3,8-diol  (cytosol)
   Genes: sur:STAUR_6105 or sya:A6768_11830